Sesquiterpenoid and triterpenoid biosynthesis in Staphylococcus aureus (strain 04-02981)
Subsystem of Path2Models BMID000000142466, a genome-scale metabolic model of Staphylococcus aureus (strain 04-02981). It holds 1 reaction and 1 gene.
The model assigns no subsystems; reactions are grouped by the KEGG pathway of their KEGG reaction, so a group may be only a fragment of its pathway. Arrows are two-way because the pipeline did not curate directions.

- 2 Farnesyl diphosphate ⇌ diphosphate(3-) + presqualene diphosphate in the intracellular. farnesyl-diphosphate:farnesyl-diphosphate farnesyltransferase (EC 2.5.1.-, 2.5.1.103, 2.5.1.21, 2.5.1.96), encoded by SA2981_2499.